One subsystem of SRR9220731.asm1 (Gibbons-Lab/2021_microbiome_course_data), a genome-scale metabolic model of an organism or community that the file does not name: 12 reactions and 3 genes.
The model file names no subsystems; reactions are grouped by the subsystem or pathway that their identifiers have in BiGG, VMH, KEGG or MetaCyc, so a group may be only a fragment of its pathway.

- Creatine cytosol + H2O → Sarcosine + Urea in the cytosol. Creatinase, no gene assigned.
- L-Carnitine + Nicotinamide adenine dinucleotide → 3 dehydrocarnitine + H+ + Nicotinamide adenine dinucleotide - reduced in the cytosol. Carnitine 3 dehydrogenase, no gene assigned.
- 3 dehydrocarnitine + Succinyl-CoA → 3 dehydrocarnitine coenzyme A + Succinate in the cytosol. 3 oxoacid CoA transferase  Succinyl CoA dehydrocarnitine, no gene assigned.
- Coenzyme A + 3 dehydrocarnitine coenzyme A ⇌ Acetyl-CoA + Glycine betaine coenzyme A in the cytosol. Glycine betaine CoA C acetyltransferase, no gene assigned.
- Glycine betaine coenzyme A + H2O → Coenzyme A + Glycine betaine + H+ in the cytosol. Glycine betaine CoA thioesterase, no gene assigned.
- Creatinine + H2O + H+ → N Methylhydantoin + Ammonium in the cytosol. Creatinine iminohydrolase, encoded by k141_44_123.
- ATP + 2 H2O + N Methylhydantoin → N Carbamoylsarcosine + ADP + 2 H+ + Phosphate in the cytosol. N methylhydantoinase  ATP hydrolysing, no gene assigned.
- N Carbamoylsarcosine + H2O + 2 H+ → CO2 + Ammonium + Sarcosine in the cytosol. N carbamoylsarcosine amidohydrolase, no gene assigned.
- Gamma glutamyl gamma delta Aminovalerate acid + H2O → 5-Aminopentanoate + L-Glutamate in the cytosol. Gamma glutamyl delta amino valeric acid hydrolase, encoded by k141_65_157.
- 1,5-Diaminopentane + ATP + L-Glutamate → ADP + Gamma glutamyl cadaverine synthase + H+ + Phosphate in the cytosol. Gamma glutamyl cadaverine synthase, encoded by k141_58_45.
- Gamma glutamyl cadaverine synthase + H2O + O2 → Gamma glutamyl delta Aminopentanal + Hydrogen peroxide + Ammonium in the cytosol. Gamma glutamyl cadaverine oxidase, no gene assigned.
- Gamma glutamyl delta Aminopentanal + H2O + Nicotinamide adenine dinucleotide ⇌ Gamma glutamyl gamma delta Aminovalerate acid + 2 H+ + Nicotinamide adenine dinucleotide - reduced in the cytosol. Gamma glutamyl delta aminovalerate dehydrogenase, no gene assigned.

Subsystem: Alternate Carbon and Nitrogen source, Amines and Polyamines Metabolism